# Cardiolipin Biosynthesis CL(18:1(9Z)/18:0/22:5(4Z,7Z,10Z,13Z,16Z)/18:0) (SMP0028970, PW029847)

Organism: Homo sapiens
Category: Metabolic

## Description
Cardiolipin (CL) is an important component of the inner mitochondrial membrane where it constitutes about 20% of the total lipid composition. It is essential for the optimal function of numerous enzymes that are involved in mitochondrial energy metabolism. (Wikipedia) Cardiolipin biosynthesis occurs mainly in the mitochondria, but there also exists an alternative synthesis route for CDP-diacylglycerol that takes place in the endoplasmic reticulum. This second route may supplement this pathway. All membrane-localized enzymes are coloured dark green in the image. First, dihydroxyacetone phosphate (or glycerone phosphate) from glycolysis is used by the cytosolic enzyme glycerol-3-phosphate dehydrogenase [NAD(+)] to synthesize sn-glycerol 3-phosphate. Second, the mitochondrial outer membrane enzyme glycerol-3-phosphate acyltransferase esterifies an acyl-group to the sn-1 position of sn-glycerol 3-phosphate to form 1-acyl-sn-glycerol 3-phosphate (lysophosphatidic acid or LPA). Third, the enzyme 1-acyl-sn-glycerol-3-phosphate acyltransferase converts LPA into phosphatidic acid (PA or 1,2-diacyl-sn-glycerol 3-phosphate) by esterifying an acyl-group to the sn-2 position of the glycerol backbone. PA is then transferred to the inner mitochondrial membrane to continue cardiolipin synthesis. Fourth, magnesium-dependent phosphatidate cytidylyltransferase catalyzes the conversion of PA into CDP-diacylglycerol. Fifth, CDP-diacylglycerol--glycerol-3-phosphate 3-phosphatidyltransferase synthesizes phosphatidylglycerophosphate (PGP). Sixth, phosphatidylglycerophosphatase and protein-tyrosine phosphatase dephosphorylates PGP to form phosphatidylglycerol (PG). Last, cardiolipin synthase catalyzes the synthesis of cardiolipin by transferring a phosphatidyl group from a second CDP-diacylglycerol to PG. It requires a divalent metal cation cofactor.

## Steps
1. NADH + Dihydroxyacetone phosphate + Hydrogen Ion => NAD + Glycerol 3-phosphate; catalyst: Glycerol-3-phosphate dehydrogenase [NAD(+)], cytoplasmic (GPD1)
2. Oleoyl-CoA + Glycerol 3-phosphate => Coenzyme A + LPA(18:1(9Z)/0:0); catalyst: Glycerol-3-phosphate acyltransferase 1, mitochondrial (GPAM)
3. LPA(18:1(9Z)/0:0) + Stearoyl-CoA => Coenzyme A + PA(18:1(9Z)/18:0); catalyst: 1-acyl-sn-glycerol-3-phosphate acyltransferase epsilon (AGPAT5)
4. Cytidine triphosphate + PA(18:1(9Z)/18:0) => CDP-DG(18:1(9Z)/18:0) + Pyrophosphate; catalyst: Phosphatidate cytidylyltransferase 2 (CDS2); EC 2.7.7.41
5. CDP-DG(18:1(9Z)/18:0) + Glycerol 3-phosphate => Cytidine monophosphate + PGP(18:1(9Z)/18:0); catalyst: CDP-diacylglycerol--glycerol-3-phosphate 3-phosphatidyltransferase, mitochondrial (PGS1); EC 2.7.8.5
6. Water + PGP(18:1(9Z)/18:0) => PG(18:1(9Z)/18:0) + Phosphate; catalyst: Phosphatidylglycerophosphatase and protein-tyrosine phosphatase 1 (PTPMT1)
7. CDP-DG(22:5(4Z,7Z,10Z,13Z,16Z)/18:0) + PG(18:1(9Z)/18:0) => Cytidine monophosphate + CL(18:1(9Z)/18:0/22:5(4Z,7Z,10Z,13Z,16Z)/18:0); catalyst: Cardiolipin synthase (CRLS1)

## Linked pathways
Glycolysis via Dihydroxyacetone phosphate

## Proteins
Phosphatidate cytidylyltransferase 2 (CDS2, O95674); Cardiolipin synthase (CRLS1, Q9UJA2); CDP-diacylglycerol--glycerol-3-phosphate 3-phosphatidyltransferase, mitochondrial (PGS1, Q32NB8); Glycerol-3-phosphate acyltransferase 1, mitochondrial (GPAM, Q9HCL2); Glycerol-3-phosphate dehydrogenase [NAD(+)], cytoplasmic (GPD1, P21695); Phosphatidylglycerophosphatase and protein-tyrosine phosphatase 1 (PTPMT1, Q8WUK0); 1-acyl-sn-glycerol-3-phosphate acyltransferase epsilon (AGPAT5, Q9NUQ2)

## Metabolites
CDP-DG(18:1(9Z)/18:0); CDP-DG(22:5(4Z,7Z,10Z,13Z,16Z)/18:0); CL(18:1(9Z)/18:0/22:5(4Z,7Z,10Z,13Z,16Z)/18:0); Coenzyme A; Cytidine monophosphate; Cytidine triphosphate; Dihydroxyacetone phosphate; Glycerol 3-phosphate; Hydrogen Ion; LPA(18:1(9Z)/0:0); NAD; NADH; Oleoyl-CoA; PA(18:1(9Z)/18:0); PG(18:1(9Z)/18:0); PGP(18:1(9Z)/18:0); Phosphate; Pyrophosphate; Stearoyl-CoA; Water

## References
PMID 16678169, PMID 21173190, PMID 22409430, PMID 18238778, PMID 16460752, PMID 24549054, PMID 7772607, PMID 14702039, PMID 17974005